One subsystem of Aspergillus_nidulans.ASM1142v1-M--35.009554676422326 (zoey-rw/soil_microbe_GEMs), a genome-scale metabolic model of an organism or community that the file does not name: 24 reactions and 16 genes.
The model file names no subsystems; reactions are grouped by the subsystem or pathway that their identifiers have in BiGG, VMH, KEGG or MetaCyc, so a group may be only a fragment of its pathway.

reaction | equation | compartment | EC | gene rule | PMID
5-phosphoribosylamine:diphosphate phospho-D-ribosyltransferase (glutamate-amidating) (2.4.2.14) | L-glutamine zwitterion + water + 5-O-phosphonato-alpha-D-ribofuranosyl diphosphate(5-) => L-glutamate + diphosphate(3-) + 5-phospho-beta-D-ribosylaminium(1-) | cytosol | 2.4.2.14 | CBF71148 | -
ATP:sulfate adenylyltransferase (2.7.7.4) | ATP(4-) + H+ + sulfate <=> 5'-adenylyl sulfate(2-) + diphosphate(3-) | cytosol | 2.7.7.4 | CBF76824 | -
ATP:adenylylsulfate 3'-phosphotransferase (2.7.1.25) | 5'-adenylyl sulfate(2-) + ATP(4-) => ADP(3-) + H+ + 3'-phosphonato-5'-adenylyl sulfate(4-) | cytosol | 2.7.1.25 | CBF87955 | -
ATP:adenosine 5'-phosphotransferase (2.7.1.20|2.7.1.74) | adenosine + ATP(4-) <=> ADP(3-) + AMP(2-) + H+ | cytosol | 2.7.1.20, 2.7.1.74 | CBF86509 | -
ATP:ADP phosphotransferase (2.7.4.6) | ADP(3-) [cytosol] + ATP(4-) [mitochondrion] + H+ [mitochondrion] => ADP(3-) [mitochondrion] + ATP(4-) [cytosol] + H+ [mitochondrion] | several | 2.7.4.6 | CBF74127 | -
2'-Deoxyadenosine 5'-triphosphate:oxydized-thioredoxin 2'-oxidoreductase (1.17.4.2) | ATP(4-) + reduced thioredoxin => dATP(4-) + water + oxidized thioredoxin | cytosol | 1.17.4.2 | - | -
ATP:dADP phosphotransferase (2.7.4.6) | ATP(4-) + dADP(3-) <=> ADP(3-) + dATP(4-) | cytosol | 2.7.4.6 | CBF74127 | -
ATP:GDP phosphotransferase (2.7.4.6) | ATP(4-) + GDP(3-) <=> ADP(3-) + GTP(4-) | cytosol | 2.7.4.6 | CBF74127 | -
ATP:dGDP phosphotransferase (2.7.4.6) | ATP(4-) + dGDP(3-) <=> ADP(3-) + dGTP(4-) | cytosol | 2.7.4.6 | CBF74127 | -
2'-Deoxyguanosine 5'-triphosphate:oxydized-thioredoxin 2'-oxidoreductase (1.17.4.2) | GTP(4-) + reduced thioredoxin => dGTP(4-) + water + oxidized thioredoxin | cytosol | 1.17.4.2 | - | -
IMP:L-aspartate ligase (GDP-forming) (6.3.4.4) | L-aspartate + GTP(4-) + IMP(2-) => N(6)-(1,2-dicarboxylatoethyl)-AMP(4-) + GDP(3-) + 2 H+ + hydrogenphosphate | cytosol | 6.3.4.4 | CBF88577 | -
N6-(1.2-dicarboxyethyl)AMP AMP-lyase (fumarate-forming) (4.3.2.2) | N(6)-(1,2-dicarboxylatoethyl)-AMP(4-) <=> AMP(2-) + fumarate(2-) | cytosol | 4.3.2.2 | CBF69957 | -
1-(5'-Phosphoribosyl)-5-amino-4-(N-succinocarboxamide)-imidazole AMP-lyase (4.3.2.2) | (S)-2-[5-Amino-1-(5-phospho-D-ribosyl)imidazole-4-carboxamido]succinate <=> 5-amino-1-(5-phospho-D-ribosyl)imidazole-4-carboxamide(2-) + fumarate(2-) | cytosol | 4.3.2.2 | CBF69957 | -
10-Formyltetrahydrofolate:5'-phosphoribosyl-5-amino-4-imidazolecarboxamide formyltransferase (2.1.2.3) | 10-formyltetrahydrofolate(2-) + 5-amino-1-(5-phospho-D-ribosyl)imidazole-4-carboxamide(2-) <=> 5-formamido-1-(5-phospho-D-ribosyl)imidazole-4-carboxamide(2-) + (6S)-5,6,7,8-tetrahydrofolate | cytosol | 2.1.2.3 | CBF77467 | -
IMP 1,2-hydrolase (decyclizing) (2.1.2.3|3.5.4.10) | 5-formamido-1-(5-phospho-D-ribosyl)imidazole-4-carboxamide(2-) <=> water + IMP(2-) | cytosol | 3.5.4.10 | CBF77467 | -
IMP:NAD+ oxidoreductase (1.1.1.205) | water + IMP(2-) + NAD(1-) => H+ + NADH(2-) + 5'-xanthylate(2-) | cytosol | 1.1.1.205 | CBF75305 | -
Xanthosine-5'-phosphate:ammonia ligase (AMP-forming) (6.3.5.2) | ATP(4-) + ammonium + 5'-xanthylate(2-) => AMP(2-) + GMP(2-) + 2 H+ + diphosphate(3-) | cytosol | 6.3.5.2 | CBF81652 | -
1-(5-Phosphoribosyl)-5-amino-4-carboxyimidazole:L-aspartate ligase (ADP-forming) (6.3.2.6) | 5-amino-1-(5-phosphonato-D-ribosyl)imidazolium-4-carboxylate(2-) + L-aspartate + ATP(4-) => (S)-2-[5-Amino-1-(5-phospho-D-ribosyl)imidazole-4-carboxamido]succinate + ADP(3-) + 2 H+ + hydrogenphosphate | cytosol | 6.3.2.6 | CBF76889 | -
phosphoribosylformylglycinamidine cyclo-ligase (6.3.3.1) | ATP(4-) + 2-formamido-N(1)-(5-phospho-D-ribosyl)acetamidine => ADP(3-) + 5-amino-1-(5-phosphonato-D-ribosyl)imidazol-3-ium + 2 H+ + hydrogenphosphate | cytosol | 6.3.3.1 | CBF89548 | -
phosphoribosylaminoimidazole carboxylase (4.1.1.21) | 5-amino-1-(5-phosphonato-D-ribosyl)imidazol-3-ium + carbon dioxide <=> 5-amino-1-(5-phosphonato-D-ribosyl)imidazolium-4-carboxylate(2-) + H+ | cytosol | 4.1.1.21 | CBF75747 | -
5-Phospho-D-ribosylamine:glycine ligase (ADP-forming) (6.3.4.13) | ATP(4-) + glycine zwitterion + 5-phospho-beta-D-ribosylaminium(1-) => ADP(3-) + N(1)-(5-phospho-D-ribosyl)glycinamide(1-) + H+ + hydrogenphosphate | cytosol | 6.3.4.13 | CBF89548 | -
5'-Phosphoribosylformylglycinamide:L-glutamine amido-ligase (ADP-forming) (6.3.5.3) | ATP(4-) + N(2)-formyl-N(1)-(5-phospho-D-ribosyl)glycinamide(2-) + L-glutamine zwitterion + water => ADP(3-) + 2-formamido-N(1)-(5-phospho-D-ribosyl)acetamidine + L-glutamate + hydrogenphosphate | cytosol | 6.3.5.3 | CBF73928 | -
dATP:pyruvate 2-O-phosphotransferase (2.7.1.40) | dADP(3-) + H+ + phosphonatoenolpyruvate => dATP(4-) + pyruvate | cytosol | 2.7.1.40 | CBF81089 | -
ATP:AMP phosphotransferase (2.7.4.3) | AMP(2-) + ATP(4-) => 2 ADP(3-) | mitochondrion | 2.7.4.3 | CBF80901 | -

Subsystem: Purine metabolism